salicin biosynthesis in an organism or community that the file does not name
Subsystem of LPlantarum (Anna-cell/mimeco), a genome-scale metabolic model of an organism or community that the file does not name. It holds 14 reactions and 5 genes.

1. 4-hydroxybenzaldehyde:NAD+ oxidoreductase, EC 1.2.1.28
   H2O + NAD + p-Hydroxybenzaldehyde <=> 2 H+ + NADH + 4-Hydroxybenzoate  (cytosol)
   Genes: WP_003642338.1

2. Aromatic alcohol:NAD+ oxidoreductase, EC 1.1.1.90
   NAD + Phenylcarbinol <=> H+ + NADH + Benzaldehyde  (cytosol)
   Genes: WP_003642307.1

3. Benzaldehyde:NAD+ oxidoreductase, EC 1.2.1.28
   H2O + NAD + Benzaldehyde <=> 2 H+ + NADH + Benzoate  (cytosol)

4. cyclohexanol:NAD+ oxidoreductase, EC 1.1.1.90
   H+ + NADH + Cyclohexanone <=> NAD + Hexalin  (cytosol)
   Genes: WP_003642307.1 or WP_003643376.1

5. Phenylethylalcohol:NAD+ oxidoreductase, EC 1.1.1.1
   NAD + 2-phenylethanol <=> H+ + NADH + alpha-Tolualdehyde  (cytosol)
   Genes: WP_003642307.1 or WP_022638376.1

6. 4-Hydroxyphenylethanol:NAD+ oxidoreductase, EC 1.1.1.1
   NAD + Tyrosol <=> H+ + NADH + 4-Hydroxyphenylacetaldehyde  (cytosol)
   Genes: WP_003642307.1 or WP_022638376.1

7. p-Cumic alcohol:NAD+ oxidoreductase, EC 1.1.1.90
   NAD + p-Cumic alcohol <=> H+ + NADH + Cuminaldehyde  (cytosol)
   Genes: WP_003642307.1

8. 4-Methylbenzyl alcohol:NAD+ oxidoreductase, EC 1.1.1.90
   NAD + 4-Tolylcarbinol <=> H+ + NADH + p-Tolualdehyde  (cytosol)
   Genes: WP_003642307.1

9. p-Methylbenzaldehyde:NADP+ oxidoreductase, EC 1.2.1.28
   H2O + NADP + p-Tolualdehyde <=> 2 H+ + NADPH + Toluate  (cytosol)
   Genes: WP_003642338.1 or WP_022638535.1

10. Benzyl alcohol dehydrogenase, EC 1.1.1.90
   NAD + 3-methylbenzylalcohol <=> H+ + NADH + m-Tolualdehyde  (cytosol)
   Genes: WP_003642307.1

11. rxn03935, EC 1.2.1.28
   H2O + NADP + m-Tolualdehyde <=> 2 H+ + NADPH + m-toluate  (cytosol)
   Genes: WP_003642338.1 or WP_022638535.1

12. rxn03650, EC 1.1.1.90
   NAD + 2-Methylbenzyl alcohol <=> H+ + NADH + o-Tolualdehyde  (cytosol)
   Genes: WP_003642307.1

13. rxn03934, EC 1.2.1.28
   H2O + NADP + o-Tolualdehyde <=> 2 H+ + NADPH + o-Toluate  (cytosol)
   Genes: WP_003642338.1 or WP_022638535.1

14. 3-hydroxybenzaldehyde:NAD+ oxidoreductase, EC 1.2.1.28
   H2O + NAD + 3-Hydroxybenzaldehyde <=> 2 H+ + NADH + 3-Hydroxybenzoate  (cytosol)
   Genes: WP_003642338.1